A KEGG organism pathway
Organism: Sphingobium xenophagum (Prokaryotes > Bacteria > Alphaproteobacteria > Sphingobium) (part 1 of 3)
The steps and any description are KEGG's general ones. This genome's genes are matched to them by orthology.

Reaction sequence 1
1. Pyruvate <=> (S)-2-Acetolactate. (S)-2-Acetolactate + CO2 <=> 2 Pyruvate (R00226, EC 2.2.1.6). Catalysed by acetolactate synthase I/II/III large subunit: CJD35_14730, CJD35_14985; acetolactate synthase I/III small subunit: CJD35_14740.
2. (S)-2-Acetolactate <=> 3-Hydroxy-3-methyl-2-oxobutanoic acid (R05071, EC 1.1.1.86). Catalysed by ketol-acid reductoisomerase: CJD35_14745.
3. 3-Hydroxy-3-methyl-2-oxobutanoic acid <=> (R)-2,3-Dihydroxy-3-methylbutanoate. (R)-2,3-Dihydroxy-3-methylbutanoate + NADP+ <=> 3-Hydroxy-3-methyl-2-oxobutanoic acid + NADPH + H+ (R04440, EC 1.1.1.86). Catalysed by ketol-acid reductoisomerase: CJD35_14745.
Alternative to steps 2-3: (S)-2-Acetolactate => (R)-2,3-Dihydroxy-3-methylbutanoate. (R)-2,3-Dihydroxy-3-methylbutanoate + NADP+ <=> (S)-2-Acetolactate + NADPH + H+ (R04439, EC 1.1.1.86). Catalysed by ketol-acid reductoisomerase: CJD35_14745.
4. (R)-2,3-Dihydroxy-3-methylbutanoate <=> 3-Methyl-2-oxobutanoic acid. (R)-2,3-Dihydroxy-3-methylbutanoate <=> 3-Methyl-2-oxobutanoic acid + H2O (R04441, EC 4.2.1.9). Catalysed by dihydroxy-acid dehydratase: CJD35_01320.
5. 3-Methyl-2-oxobutanoic acid <=> L-Valine. L-Valine + 2-Oxoglutarate <=> 3-Methyl-2-oxobutanoic acid + L-Glutamate (R01214, EC 2.6.1.42). Catalysed by branched-chain amino acid aminotransferase: CJD35_03665.
6. New starting compound: 2-Oxobutanoate <=> (S)-2-Aceto-2-hydroxybutanoate. Pyruvate + 2-Oxobutanoate <=> (S)-2-Aceto-2-hydroxybutanoate + CO2 (R08648, EC 2.2.1.6). Catalysed by acetolactate synthase I/II/III large subunit: CJD35_14730, CJD35_14985; acetolactate synthase I/III small subunit: CJD35_14740.
7. (S)-2-Aceto-2-hydroxybutanoate <=> (R)-3-Hydroxy-3-methyl-2-oxopentanoate (R05069, EC 1.1.1.86). Catalysed by ketol-acid reductoisomerase: CJD35_14745.
8. (R)-3-Hydroxy-3-methyl-2-oxopentanoate <=> (R)-2,3-Dihydroxy-3-methylpentanoate. (R)-2,3-Dihydroxy-3-methylpentanoate + NADP+ <=> (R)-3-Hydroxy-3-methyl-2-oxopentanoate + NADPH + H+ (R05068, EC 1.1.1.86). Catalysed by ketol-acid reductoisomerase: CJD35_14745.
9. (R)-2,3-Dihydroxy-3-methylpentanoate <=> (S)-3-Methyl-2-oxopentanoic acid. (R)-2,3-Dihydroxy-3-methylpentanoate <=> (S)-3-Methyl-2-oxopentanoic acid + H2O (R05070, EC 4.2.1.9). Catalysed by dihydroxy-acid dehydratase: CJD35_01320.
10. (S)-3-Methyl-2-oxopentanoic acid <=> L-Isoleucine. L-Isoleucine + 2-Oxoglutarate <=> (S)-3-Methyl-2-oxopentanoic acid + L-Glutamate (R02199, EC 2.6.1.42). Catalysed by branched-chain amino acid aminotransferase: CJD35_03665.

Reaction sequence 2
1. 5-Phospho-alpha-D-ribose 1-diphosphate <=> 1-(5-Phospho-D-ribosyl)-ATP. 1-(5-Phospho-D-ribosyl)-ATP + Diphosphate <=> ATP + 5-Phospho-alpha-D-ribose 1-diphosphate (R01071, EC 2.4.2.17). Catalysed by ATP phosphoribosyltransferase: CJD35_03985; ATP phosphoribosyltransferase regulatory subunit: CJD35_07125.
2. 1-(5-Phospho-D-ribosyl)-ATP <=> Phosphoribosyl-AMP. 1-(5-Phospho-D-ribosyl)-ATP + H2O <=> Phosphoribosyl-AMP + Diphosphate (R04035, EC 3.6.1.31). Catalysed by phosphoribosyl-ATP pyrophosphohydrolase: CJD35_08405.
3. Phosphoribosyl-AMP <=> 5-(5-Phospho-D-ribosylaminoformimino)-1-(5-phosphoribosyl)-imidazole-4-carboxamide. Phosphoribosyl-AMP + H2O <=> 5-(5-Phospho-D-ribosylaminoformimino)-1-(5-phosphoribosyl)-imidazole-4-carboxamide (R04037, EC 3.5.4.19). Catalysed by phosphoribosyl-AMP cyclohydrolase: CJD35_14510, CJD35_16955.
4. 5-(5-Phospho-D-ribosylaminoformimino)-1-(5-phosphoribosyl)-imidazole-4-carboxamide <=> N-(5'-Phospho-D-1'-ribulosylformimino)-5-amino-1-(5''-phospho-D-ribosyl)-4-imidazolecarboxamide (R04640, EC 5.3.1.16). Catalysed by phosphoribosylformimino-5-aminoimidazole carboxamide ribotide isomerase: hisA (CJD35_08420).
5. N-(5'-Phospho-D-1'-ribulosylformimino)-5-amino-1-(5''-phospho-D-ribosyl)-4-imidazolecarboxamide <=> D-erythro-1-(Imidazol-4-yl)glycerol 3-phosphate. N-(5'-Phospho-D-1'-ribulosylformimino)-5-amino-1-(5''-phospho-D-ribosyl)-4-imidazolecarboxamide + L-Glutamine <=> D-erythro-1-(Imidazol-4-yl)glycerol 3-phosphate + 1-(5'-Phosphoribosyl)-5-amino-4-imidazolecarboxamide + L-Glutamate (R04558, EC 4.3.2.10). Catalysed by imidazole glycerol-phosphate synthase subunit HisF: CJD35_08415; imidazole glycerol-phosphate synthase subunit HisH: hisH (CJD35_08425).
6. D-erythro-1-(Imidazol-4-yl)glycerol 3-phosphate <=> 3-(Imidazol-4-yl)-2-oxopropyl phosphate. D-erythro-1-(Imidazol-4-yl)glycerol 3-phosphate <=> 3-(Imidazol-4-yl)-2-oxopropyl phosphate + H2O (R03457, EC 4.2.1.19). Catalysed by imidazoleglycerol-phosphate dehydratase: CJD35_08430.
7. 3-(Imidazol-4-yl)-2-oxopropyl phosphate <=> L-Histidinol phosphate. L-Histidinol phosphate + 2-Oxoglutarate <=> 3-(Imidazol-4-yl)-2-oxopropyl phosphate + L-Glutamate (R03243, EC 2.6.1.9). Catalysed by histidinol-phosphate aminotransferase: CJD35_04285, CJD35_09420, CJD35_09425.
8. L-Histidinol phosphate <=> L-Histidinol. L-Histidinol phosphate + H2O <=> L-Histidinol + Orthophosphate (R03013, EC 3.1.3.15). Catalysed by histidinol-phosphatase: CJD35_03705.
9. L-Histidinol <=> L-Histidinal. L-Histidinol + NAD+ <=> L-Histidinal + NADH + H+ (R03012, EC 1.1.1.23). Catalysed by histidinol dehydrogenase: hisD (CJD35_03990).
10. L-Histidinal <=> L-Histidine. L-Histidinal + H2O + NAD+ <=> L-Histidine + NADH + H+ (R01163, EC 1.1.1.23). Catalysed by histidinol dehydrogenase: hisD.

Reaction sequence 3
1. Phosphoenolpyruvate + D-Erythrose 4-phosphate <=> 2-Dehydro-3-deoxy-D-arabino-heptonate 7-phosphate. Phosphoenolpyruvate + D-Erythrose 4-phosphate + H2O <=> 2-Dehydro-3-deoxy-D-arabino-heptonate 7-phosphate + Orthophosphate (R01826, EC 2.5.1.54). Catalysed by 3-deoxy-7-phosphoheptulonate synthase: CJD35_08755.
2. 2-Dehydro-3-deoxy-D-arabino-heptonate 7-phosphate <=> 3-Dehydroquinate. 2-Dehydro-3-deoxy-D-arabino-heptonate 7-phosphate <=> 3-Dehydroquinate + Orthophosphate (R03083, EC 4.2.3.4). Catalysed by 3-dehydroquinate synthase: CJD35_01465.
3. 3-Dehydroquinate <=> 3-Dehydroshikimate. 3-Dehydroquinate <=> 3-Dehydroshikimate + H2O (R03084, EC 4.2.1.10). Catalysed by 3-dehydroquinate dehydratase II: aroQ (CJD35_09030).
4. 3-Dehydroshikimate <=> Shikimate. Shikimate + NADP+ <=> 3-Dehydroshikimate + NADPH + H+ (R02413, EC 1.1.1.25). Catalysed by shikimate dehydrogenase: aroE (CJD35_05675).
5. Shikimate <=> Shikimate 3-phosphate. ATP + Shikimate <=> ADP + Shikimate 3-phosphate (R02412, EC 2.7.1.71). Catalysed by shikimate kinase: CJD35_01460.
6. Shikimate 3-phosphate <=> 5-O-(1-Carboxyvinyl)-3-phosphoshikimate. Phosphoenolpyruvate + Shikimate 3-phosphate <=> Orthophosphate + 5-O-(1-Carboxyvinyl)-3-phosphoshikimate (R03460, EC 2.5.1.19). Catalysed by 3-phosphoshikimate 1-carboxyvinyltransferase: aroA (CJD35_12240).
7. 5-O-(1-Carboxyvinyl)-3-phosphoshikimate <=> Chorismate. 5-O-(1-Carboxyvinyl)-3-phosphoshikimate <=> Chorismate + Orthophosphate (R01714, EC 4.2.3.5). Catalysed by chorismate synthase: CJD35_07200.

Reaction sequence 4
1. Chorismate <=> Anthranilate. Chorismate + Ammonia <=> Anthranilate + Pyruvate + H2O (R00985, EC 4.1.3.27). Catalysed by anthranilate synthase component I: trpE (CJD35_01300); anthranilate synthase component II: CJD35_14285. Alternatively: Chorismate + L-Glutamine <=> Anthranilate + Pyruvate + L-Glutamate (R00986, EC 4.1.3.27). Catalysed by anthranilate synthase component I: trpE; anthranilate synthase component II: CJD35_14285.
2. Anthranilate <=> N-(5-Phospho-D-ribosyl)anthranilate. N-(5-Phospho-D-ribosyl)anthranilate + Diphosphate <=> Anthranilate + 5-Phospho-alpha-D-ribose 1-diphosphate (R01073, EC 2.4.2.18). Catalysed by anthranilate phosphoribosyltransferase: trpD (CJD35_14295).
3. N-(5-Phospho-D-ribosyl)anthranilate <=> 1-(2-Carboxyphenylamino)-1-deoxy-D-ribulose 5-phosphate (R03509, EC 5.3.1.24). Catalysed by phosphoribosylanthranilate isomerase: CJD35_12340.
4. 1-(2-Carboxyphenylamino)-1-deoxy-D-ribulose 5-phosphate <=> Indoleglycerol phosphate. 1-(2-Carboxyphenylamino)-1-deoxy-D-ribulose 5-phosphate <=> Indoleglycerol phosphate + CO2 + H2O (R03508, EC 4.1.1.48). Catalysed by indole-3-glycerol phosphate synthase: CJD35_14300.
5. Indoleglycerol phosphate <=> L-Tryptophan. L-Serine + Indoleglycerol phosphate <=> L-Tryptophan + D-Glyceraldehyde 3-phosphate + H2O (R02722, EC 4.2.1.20). Catalysed by tryptophan synthase alpha chain: CJD35_12330; tryptophan synthase beta chain: trpB (CJD35_12335).

Reaction sequence 5
1. Acetyl-CoA + Oxaloacetate <=> Citrate. Citrate + CoA <=> Acetyl-CoA + H2O + Oxaloacetate (R00351, EC 2.3.3.1, 2.3.3.5). Catalysed by citrate synthase: CJD35_14330; 2-methylcitrate synthase: CJD35_17045.
2. Citrate <=> cis-Aconitate. Citrate <=> cis-Aconitate + H2O (R01325, EC 4.2.1.3). Catalysed by aconitate hydratase 2 / 2-methylisocitrate dehydratase: CJD35_01050; aconitate hydratase A / 2-methylisocitrate dehydratase: acnA (CJD35_17035).
3. cis-Aconitate <=> Isocitrate. Isocitrate <=> cis-Aconitate + H2O (R01900, EC 4.2.1.3). Catalysed by aconitate hydratase 2 / 2-methylisocitrate dehydratase: CJD35_01050; aconitate hydratase A / 2-methylisocitrate dehydratase: acnA.
4. Isocitrate <=> Glyoxylate. Isocitrate <=> Succinate + Glyoxylate (R00479, EC 4.1.3.1). Catalysed by isocitrate/methylisocitrate lyase: CJD35_02140.
5. Acetyl-CoA + Glyoxylate <=> (S)-Malate. (S)-Malate + CoA <=> Acetyl-CoA + H2O + Glyoxylate (R00472, EC 2.3.3.9). Catalysed by malate synthase: CJD35_14470.
6. (S)-Malate <=> Oxaloacetate. (S)-Malate + NAD+ <=> Oxaloacetate + NADH + H+ (R00342, EC 1.1.1.37). Catalysed by malate dehydrogenase: mdh (CJD35_01610).

Reaction sequence 6
1. L-Aspartate <=> 4-Phospho-L-aspartate. ATP + L-Aspartate <=> ADP + 4-Phospho-L-aspartate (R00480, EC 2.7.2.4). Catalysed by aspartate kinase: CJD35_02190, CJD35_04520.
2. 4-Phospho-L-aspartate <=> L-Aspartate 4-semialdehyde. L-Aspartate 4-semialdehyde + Orthophosphate + NADP+ <=> 4-Phospho-L-aspartate + NADPH + H+ (R02291, EC 1.2.1.11). Catalysed by aspartate-semialdehyde dehydrogenase: CJD35_13050.
3. L-Aspartate 4-semialdehyde <=> L-Homoserine. L-Homoserine + NAD+ <=> L-Aspartate 4-semialdehyde + NADH + H+ (R01773, EC 1.1.1.3). Catalysed by homoserine dehydrogenase: CJD35_02505. Alternatively: L-Homoserine + NADP+ <=> L-Aspartate 4-semialdehyde + NADPH + H+ (R01775, EC 1.1.1.3). Catalysed by homoserine dehydrogenase: CJD35_02505.
4. L-Homoserine <=> O-Phospho-L-homoserine. ATP + L-Homoserine <=> ADP + O-Phospho-L-homoserine (R01771, EC 2.7.1.39). Catalysed by homoserine kinase type II: thrB (CJD35_10310).
5. O-Phospho-L-homoserine <=> L-Threonine. O-Phospho-L-homoserine + H2O <=> L-Threonine + Orthophosphate (R01466, EC 4.2.3.1). Catalysed by threonine synthase: thrC (CJD35_02065), CJD35_08310.

Reaction sequence 7 (genes listed for only part of it)
1. Geranylgeranyl diphosphate <=> Prephytoene diphosphate. 2 Geranylgeranyl diphosphate <=> Diphosphate + Prephytoene diphosphate (R02065, EC 2.5.1.32). Catalysed by 15-cis-phytoene synthase: CJD35_07295.
2. Prephytoene diphosphate <=> 15-cis-Phytoene. Prephytoene diphosphate <=> Diphosphate + 15-cis-Phytoene (R04218, EC 2.5.1.32). Catalysed by 15-cis-phytoene synthase: CJD35_07295.
3. 15-cis-Phytoene <=> 15,9'-dicis-Phytofluene. Reaction R09653. No gene is listed for this step.
4. 15,9'-dicis-Phytofluene <=> 9,15,9'-tricis-zeta-Carotene. Reaction R09654. No gene is listed for this step.
5. 9,15,9'-tricis-zeta-Carotene <=> 9,9'-dicis-zeta-Carotene. Reaction R09655. No gene is listed for this step.
6. 9,9'-dicis-zeta-Carotene <=> 7,9,9'-tricis-Neurosporene. Reaction R09656. No gene is listed for this step.
7. 7,9,9'-tricis-Neurosporene <=> 7,9,7',9'-tetracis-Lycopene. Reaction R09658. No gene is listed for this step.
8. 7,9,7',9'-tetracis-Lycopene <=> Lycopene. Reaction R07512. No gene is listed for this step.
9. From the product of step 2: 15-cis-Phytoene <=> all-trans-Phytofluene. 15-cis-Phytoene + Acceptor <=> all-trans-Phytofluene + Reduced acceptor (R09692, EC 1.3.99.28, 1.3.99.29, 1.3.99.31). Catalysed by phytoene desaturase: CJD35_07285.
10. all-trans-Phytofluene <=> all-trans-zeta-Carotene. all-trans-Phytofluene + Acceptor <=> all-trans-zeta-Carotene + Reduced acceptor (R04787, EC 1.3.99.28, 1.3.99.29, 1.3.99.31). Catalysed by phytoene desaturase: CJD35_07285.
11. all-trans-zeta-Carotene <=> all-trans-Neurosporene. all-trans-zeta-Carotene + Reduced acceptor + Oxygen <=> all-trans-Neurosporene + 2 H2O + Acceptor (R04798, EC 1.3.99.26, 1.3.99.28, 1.3.99.31). Catalysed by phytoene desaturase: CJD35_07285.
12. all-trans-Neurosporene <=> Lycopene. all-trans-Neurosporene + Reduced acceptor + Oxygen <=> Lycopene + Acceptor + 2 H2O (R04800, EC 1.3.99.26, 1.3.99.31). Catalysed by phytoene desaturase: CJD35_07285.

Reaction sequence 8
1. 3-Methyl-2-oxobutanoic acid + Acetyl-CoA <=> alpha-Isopropylmalate. alpha-Isopropylmalate + CoA <=> Acetyl-CoA + 3-Methyl-2-oxobutanoic acid + H2O (R01213, EC 2.3.3.13). Catalysed by 2-isopropylmalate synthase: leuA (CJD35_14755).
2. alpha-Isopropylmalate <=> (2R,3S)-3-Isopropylmalate. alpha-Isopropylmalate <=> 2-Isopropylmaleate + H2O (R03968, EC 4.2.1.33). Catalysed by 3-isopropylmalate/(R)-2-methylmalate dehydratase large subunit: leuC (CJD35_02125); 3-isopropylmalate/(R)-2-methylmalate dehydratase small subunit: leuD (CJD35_02120). Then: (2R,3S)-3-Isopropylmalate <=> 2-Isopropylmaleate + H2O (R04001, EC 4.2.1.33). Catalysed by 3-isopropylmalate/(R)-2-methylmalate dehydratase large subunit: leuC; 3-isopropylmalate/(R)-2-methylmalate dehydratase small subunit: leuD.
3. (2R,3S)-3-Isopropylmalate => 4-Methyl-2-oxopentanoate. (2R,3S)-3-Isopropylmalate + NAD+ <=> (2S)-2-Isopropyl-3-oxosuccinate + NADH + H+ (R04426, EC 1.1.1.85). Catalysed by 3-isopropylmalate dehydrogenase: leuB (CJD35_12175). Then: 4-Methyl-2-oxopentanoate + CO2 <=> (2S)-2-Isopropyl-3-oxosuccinate (R01652). Non-enzymatic.

Reaction sequence 9
1. D-Glucose 1-phosphate <=> dTDP-glucose. dTTP + D-Glucose 1-phosphate <=> Diphosphate + dTDP-glucose (R02328, EC 2.7.7.24). Catalysed by glucose-1-phosphate thymidylyltransferase: rfbA (CJD35_22160).
2. dTDP-glucose <=> dTDP-4-oxo-6-deoxy-D-glucose. dTDP-glucose <=> dTDP-4-oxo-6-deoxy-D-glucose + H2O (R06513, EC 4.2.1.46). Catalysed by dTDP-glucose 4,6-dehydratase: rfbB (CJD35_22150).
3. dTDP-4-oxo-6-deoxy-D-glucose <=> dTDP-4-dehydro-beta-L-rhamnose (R06514, EC 5.1.3.13). Catalysed by dTDP-4-dehydrorhamnose 3,5-epimerase: CJD35_11230, rfbC (CJD35_22145).
4. dTDP-4-dehydro-beta-L-rhamnose <=> dTDP-L-rhamnose. dTDP-L-rhamnose + NADP+ <=> dTDP-4-dehydro-beta-L-rhamnose + NADPH + H+ (R02777, EC 1.1.1.133). Catalysed by dTDP-4-dehydrorhamnose reductase: rfbD (CJD35_22155).

Reaction sequence 10
1. Lycopene <=> gamma-Carotene (R05341, EC 5.5.1.19). Catalysed by lycopene beta-cyclase: crtY (CJD35_07280).
2. gamma-Carotene <=> beta-Carotene (R03824, EC 5.5.1.19). Catalysed by lycopene beta-cyclase: crtY.
3. beta-Carotene <=> beta-Cryptoxanthin. beta-Carotene + 2 Reduced ferredoxin + H+ + Oxygen <=> beta-Cryptoxanthin + 2 Oxidized ferredoxin + H2O (R07558, EC 1.14.15.24). Catalysed by beta-carotene 3-hydroxylase: CJD35_06980.
4. beta-Cryptoxanthin <=> Zeaxanthin. beta-Cryptoxanthin + 2 Reduced ferredoxin + H+ + Oxygen <=> Zeaxanthin + 2 Oxidized ferredoxin + H2O (R07559, EC 1.14.15.24). Catalysed by beta-carotene 3-hydroxylase: CJD35_06980.

Reaction sequence 11
1. L-Serine <=> O-Acetyl-L-serine. L-Serine + Acetyl-CoA <=> O-Acetyl-L-serine + CoA (R00586, EC 2.3.1.30). Catalysed by serine O-acetyltransferase: CJD35_00835.
2. O-Acetyl-L-serine + Hydrogen sulfide <=> L-Cysteine. O-Acetyl-L-serine + Hydrogen sulfide <=> L-Cysteine + Acetate (R00897, EC 2.5.1.47). Catalysed by cysteine synthase: cysK (CJD35_01800), CJD35_10385.

Reaction sequence 12 (genes listed for only part of it)
1. GTP <=> 2,5-Diamino-6-(5-phospho-D-ribosylamino)pyrimidin-4(3H)-one. GTP + 4 H2O <=> Formate + 2,5-Diamino-6-(5-phospho-D-ribosylamino)pyrimidin-4(3H)-one + 2 Orthophosphate (R00425, EC 3.5.4.25). Catalysed by GTP cyclohydrolase II: ribA (CJD35_05585); 3,4-dihydroxy 2-butanone 4-phosphate synthase / GTP cyclohydrolase II: ribB (CJD35_03910).
2. 2,5-Diamino-6-(5-phospho-D-ribosylamino)pyrimidin-4(3H)-one <=> 5-Amino-6-(5'-phosphoribosylamino)uracil. 2,5-Diamino-6-(5-phospho-D-ribosylamino)pyrimidin-4(3H)-one + H2O <=> 5-Amino-6-(5'-phosphoribosylamino)uracil + Ammonia (R03459, EC 3.5.4.26). Catalysed by diaminohydroxyphosphoribosylaminopyrimidine deaminase / 5-amino-6-(5-phosphoribosylamino)uracil reductase: ribD (CJD35_03920).
3. 5-Amino-6-(5'-phosphoribosylamino)uracil <=> 5-Amino-6-(5'-phospho-D-ribitylamino)uracil. 5-Amino-6-(5'-phospho-D-ribitylamino)uracil + NADP+ <=> 5-Amino-6-(5'-phosphoribosylamino)uracil + NADPH + H+ (R03458, EC 1.1.1.193). Catalysed by diaminohydroxyphosphoribosylaminopyrimidine deaminase / 5-amino-6-(5-phosphoribosylamino)uracil reductase: ribD.
4. 5-Amino-6-(5'-phospho-D-ribitylamino)uracil <=> 5-Amino-6-(1-D-ribitylamino)uracil. Reaction R07280. No gene is listed for this step.
5. New starting compound: D-Ribulose 5-phosphate <=> L-3,4-Dihydroxybutan-2-one 4-phosphate. D-Ribulose 5-phosphate <=> L-3,4-Dihydroxybutan-2-one 4-phosphate + Formate (R07281, EC 4.1.99.12). Catalysed by 3,4-dihydroxy 2-butanone 4-phosphate synthase / GTP cyclohydrolase II: ribB.
6. 5-Amino-6-(1-D-ribitylamino)uracil + L-3,4-Dihydroxybutan-2-one 4-phosphate <=> 6,7-Dimethyl-8-(D-ribityl)lumazine. 5-Amino-6-(1-D-ribitylamino)uracil + L-3,4-Dihydroxybutan-2-one 4-phosphate <=> 6,7-Dimethyl-8-(D-ribityl)lumazine + 2 H2O + Orthophosphate (R04457, EC 2.5.1.78). Catalysed by 6,7-dimethyl-8-ribityllumazine synthase: CJD35_03905.
7. 6,7-Dimethyl-8-(D-ribityl)lumazine <=> Riboflavin. 2 6,7-Dimethyl-8-(D-ribityl)lumazine <=> Riboflavin + 5-Amino-6-(1-D-ribitylamino)uracil (R00066, EC 2.5.1.9). Catalysed by riboflavin synthase: CJD35_03915.
8. Riboflavin <=> FMN. ATP + Riboflavin <=> ADP + FMN (R00549, EC 2.7.1.26). Catalysed by riboflavin kinase / FMN adenylyltransferase: ribF (CJD35_00930).
9. FMN <=> FAD. ATP + FMN <=> Diphosphate + FAD (R00161, EC 2.7.7.2). Catalysed by riboflavin kinase / FMN adenylyltransferase: ribF.

Reaction sequence 13 (genes listed for only part of it)
1. D-Glyceraldehyde 3-phosphate + Pyruvate <=> 1-Deoxy-D-xylulose 5-phosphate. Pyruvate + D-Glyceraldehyde 3-phosphate <=> 1-Deoxy-D-xylulose 5-phosphate + CO2 (R05636, EC 2.2.1.7). Catalysed by 1-deoxy-D-xylulose-5-phosphate synthase: CJD35_00910.
2. 1-Deoxy-D-xylulose 5-phosphate <=> 2-C-Methyl-D-erythritol 4-phosphate. 2-C-Methyl-D-erythritol 4-phosphate + NADP+ <=> 1-Deoxy-D-xylulose 5-phosphate + NADPH + H+ (R05688, EC 1.1.1.267). Catalysed by 1-deoxy-D-xylulose-5-phosphate reductoisomerase: CJD35_01500.
3. 2-C-Methyl-D-erythritol 4-phosphate <=> 4-(Cytidine 5'-diphospho)-2-C-methyl-D-erythritol. 2-C-Methyl-D-erythritol 4-phosphate + CTP <=> 4-(Cytidine 5'-diphospho)-2-C-methyl-D-erythritol + Diphosphate (R05633, EC 2.7.7.60). Catalysed by 2-C-methyl-D-erythritol 4-phosphate cytidylyltransferase / 2-C-methyl-D-erythritol 2,4-cyclodiphosphate synthase: ispDF (CJD35_14125).
4. 4-(Cytidine 5'-diphospho)-2-C-methyl-D-erythritol <=> 2-Phospho-4-(cytidine 5'-diphospho)-2-C-methyl-D-erythritol. 4-(Cytidine 5'-diphospho)-2-C-methyl-D-erythritol + ATP <=> 2-Phospho-4-(cytidine 5'-diphospho)-2-C-methyl-D-erythritol + ADP (R05634, EC 2.7.1.148). Catalysed by 4-diphosphocytidyl-2-C-methyl-D-erythritol kinase: CJD35_12820.
5. 2-Phospho-4-(cytidine 5'-diphospho)-2-C-methyl-D-erythritol <=> 2-C-Methyl-D-erythritol 2,4-cyclodiphosphate. 2-Phospho-4-(cytidine 5'-diphospho)-2-C-methyl-D-erythritol <=> 2-C-Methyl-D-erythritol 2,4-cyclodiphosphate + CMP (R05637, EC 4.6.1.12). Catalysed by 2-C-methyl-D-erythritol 4-phosphate cytidylyltransferase / 2-C-methyl-D-erythritol 2,4-cyclodiphosphate synthase: ispDF.
6. 2-C-Methyl-D-erythritol 2,4-cyclodiphosphate <=> 1-Hydroxy-2-methyl-2-butenyl 4-diphosphate. 2-C-Methyl-D-erythritol 2,4-cyclodiphosphate + 2 Reduced ferredoxin <=> 1-Hydroxy-2-methyl-2-butenyl 4-diphosphate + H2O + 2 Oxidized ferredoxin (R08689, EC 1.17.7.1). Catalysed by (E)-4-hydroxy-3-methylbut-2-enyl-diphosphate synthase: CJD35_05625. Alternatively: 1-Hydroxy-2-methyl-2-butenyl 4-diphosphate + H2O + Oxidized flavodoxin <=> 2-C-Methyl-D-erythritol 2,4-cyclodiphosphate + Reduced flavodoxin (R10859, EC 1.17.7.3). Catalysed by (E)-4-hydroxy-3-methylbut-2-enyl-diphosphate synthase: CJD35_05625.
7. 1-Hydroxy-2-methyl-2-butenyl 4-diphosphate <=> Isopentenyl diphosphate. 1-Hydroxy-2-methyl-2-butenyl 4-diphosphate + 2 Reduced ferredoxin + 2 H+ <=> Isopentenyl diphosphate + 2 Oxidized ferredoxin + H2O (R05884, EC 1.17.7.4). Catalysed by 4-hydroxy-3-methylbut-2-en-1-yl diphosphate reductase: CJD35_10315.
8. Isopentenyl diphosphate <=> Dimethylallyl diphosphate. Reaction R01123. No gene is listed for this step.

Reaction sequence 14 (genes listed for only part of it)
1. L-Aspartate <=> 4-Phospho-L-aspartate. Reaction R00480 (CJD35_02190, CJD35_04520), as in step 1 of reaction sequence 6.
2. 4-Phospho-L-aspartate <=> L-Aspartate 4-semialdehyde. Reaction R02291 (CJD35_13050), as in step 2 of reaction sequence 6.
3. L-Aspartate 4-semialdehyde <=> (2S,4S)-4-Hydroxy-2,3,4,5-tetrahydrodipicolinate. L-Aspartate 4-semialdehyde + Pyruvate <=> (2S,4S)-4-Hydroxy-2,3,4,5-tetrahydrodipicolinate + H2O (R10147, EC 4.3.3.7). Catalysed by 4-hydroxy-tetrahydrodipicolinate synthase: CJD35_02880.
4. (2S,4S)-4-Hydroxy-2,3,4,5-tetrahydrodipicolinate <=> 2,3,4,5-Tetrahydrodipicolinate. 2,3,4,5-Tetrahydrodipicolinate + NAD+ + H2O <=> (2S,4S)-4-Hydroxy-2,3,4,5-tetrahydrodipicolinate + NADH + H+ (R04198, EC 1.17.1.8). Catalysed by 4-hydroxy-tetrahydrodipicolinate reductase: CJD35_00540. Alternatively: 2,3,4,5-Tetrahydrodipicolinate + NADP+ + H2O <=> (2S,4S)-4-Hydroxy-2,3,4,5-tetrahydrodipicolinate + NADPH + H+ (R04199, EC 1.17.1.8). Catalysed by 4-hydroxy-tetrahydrodipicolinate reductase: CJD35_00540.
5. 2,3,4,5-Tetrahydrodipicolinate <=> LL-2,6-Diaminoheptanedioate. Reaction R07613. No gene is listed for this step.
6. LL-2,6-Diaminoheptanedioate <=> meso-2,6-Diaminoheptanedioate (R02735, EC 5.1.1.7). Catalysed by diaminopimelate epimerase: CJD35_09200.
7. meso-2,6-Diaminoheptanedioate <=> L-Lysine. meso-2,6-Diaminoheptanedioate <=> L-Lysine + CO2 (R00451, EC 4.1.1.20). Catalysed by diaminopimelate decarboxylase: lysA (CJD35_07655), CJD35_11695.

Reaction sequence 15 (genes listed for only part of it)
1. L-Glutamate <=> L-Glutamyl-tRNA(Glu). tRNA(Glu) + L-Glutamate + ATP <=> L-Glutamyl-tRNA(Glu) + Diphosphate + AMP (R05578, EC 6.1.1.17). Catalysed by glutamyl-tRNA synthetase: CJD35_03730, CJD35_14325.
2. L-Glutamyl-tRNA(Glu) <=> (S)-4-Amino-5-oxopentanoate. Reaction R04109. No gene is listed for this step.
3. (S)-4-Amino-5-oxopentanoate <=> 5-Aminolevulinate. Reaction R02272. No gene is listed for this step.
4. 5-Aminolevulinate <=> Porphobilinogen. 2 5-Aminolevulinate <=> Porphobilinogen + 2 H2O (R00036, EC 4.2.1.24). Catalysed by porphobilinogen synthase: CJD35_00515.
5. Porphobilinogen <=> Hydroxymethylbilane. Reaction R00084. No gene is listed for this step.
6. Hydroxymethylbilane <=> Uroporphyrinogen III. Hydroxymethylbilane <=> Uroporphyrinogen III + H2O (R03165, EC 4.2.1.75). Catalysed by uroporphyrinogen-III synthase: CJD35_03745.
7. Uroporphyrinogen III <=> Coproporphyrinogen III. Uroporphyrinogen III <=> Coproporphyrinogen III + 4 CO2 (R03197, EC 4.1.1.37). Catalysed by uroporphyrinogen decarboxylase: CJD35_05660.
8. Coproporphyrinogen III <=> Protoporphyrinogen IX. Coproporphyrinogen III + Oxygen <=> Protoporphyrinogen IX + 2 CO2 + 2 H2O (R03220, EC 1.3.3.3). Catalysed by coproporphyrinogen III oxidase: CJD35_02995. Alternatively: Coproporphyrinogen III + 2 S-Adenosyl-L-methionine <=> Protoporphyrinogen IX + 2 CO2 + 2 L-Methionine + 2 5'-Deoxyadenosine (R06895, EC 1.3.98.3). Catalysed by oxygen-independent coproporphyrinogen III oxidase: hemN (CJD35_12430).
9. Protoporphyrinogen IX => Protoporphyrin. Protoporphyrinogen IX + 3 Acceptor <=> Protoporphyrin + 3 Reduced acceptor (R12605, EC 1.3.99.-). Catalysed by protoporphyrinogen IX oxidase: CJD35_05655.
10. Protoporphyrin <=> Heme. Protoporphyrin + Fe2+ <=> Heme + 2 H+ (R00310, EC 4.98.1.1). Catalysed by protoporphyrin/coproporphyrin ferrochelatase: CJD35_01755.

Reaction sequence 16 (genes listed for only part of it)
1. Chorismate <=> 4-Hydroxybenzoate. Reaction R01302. No gene is listed for this step.
2. 4-Hydroxybenzoate + all-trans-Polyprenyl diphosphate <=> 4-Hydroxy-3-polyprenylbenzoate. all-trans-Polyprenyl diphosphate + 4-Hydroxybenzoate <=> 4-Hydroxy-3-polyprenylbenzoate + Diphosphate (R05000, EC 2.5.1.39). Catalysed by 4-hydroxybenzoate polyprenyltransferase: CJD35_04870.
3. 4-Hydroxy-3-polyprenylbenzoate <=> 2-Polyprenylphenol. Reaction R04985. No gene is listed for this step.
4. 2-Polyprenylphenol <=> 2-Polyprenyl-6-hydroxyphenol. Reaction R08768. No gene is listed for this step.
5. 2-Polyprenyl-6-hydroxyphenol <=> 2-Polyprenyl-6-methoxyphenol. 2-Polyprenyl-6-hydroxyphenol + S-Adenosyl-L-methionine <=> 2-Polyprenyl-6-methoxyphenol + S-Adenosyl-L-homocysteine (R08769, EC 2.1.1.222). Catalysed by 2-polyprenyl-6-hydroxyphenyl methylase / 3-demethylubiquinone-9 3-methyltransferase: CJD35_02195.

The pathway described above: Biosynthesis of secondary metabolites - Sphingobium xenophagum
KEGG pathway shyd01110
Class: Pathway map
